Organism: Homo sapiens
Category: Metabolic

## Steps
1. NADH + Dihydroxyacetone phosphate + Hydrogen Ion => NAD + Glycerol 3-phosphate; catalysed by Glycerol-3-phosphate dehydrogenase [NAD(+)], cytoplasmic (GPD1)
2. Decanoyl-CoA + Glycerol 3-phosphate => Coenzyme A + LPA(10:0/0:0); catalysed by Glycerol-3-phosphate acyltransferase 1, mitochondrial (GPAM)
3. Heptadecanoyl-CoA + LPA(10:0/0:0) => Coenzyme A + PA(10:0/17:0); catalysed by 1-acyl-sn-glycerol-3-phosphate acyltransferase alpha (AGPAT1)
4. PA(10:0/17:0) + Water => DG(10:0/17:0/0:0) + Phosphate; catalysed by Phosphatidate phosphatase LPIN1 (LPIN1)
5. DG(10:0/17:0/0:0) + Isoheptadecanoyl-CoA => Coenzyme A + TG(10:0/17:0/i-17:0); catalysed by Diacylglycerol O-acyltransferase 1 (DGAT1)

## Linked pathways
Glycolysis via Dihydroxyacetone phosphate

## Proteins
Glycerol-3-phosphate acyltransferase 1, mitochondrial (GPAM, Q9HCL2); Glycerol-3-phosphate dehydrogenase [NAD(+)], cytoplasmic (GPD1, P21695); 1-acyl-sn-glycerol-3-phosphate acyltransferase alpha (AGPAT1, Q99943); Diacylglycerol O-acyltransferase 1 (DGAT1, O75907); Phosphatidate phosphatase LPIN1 (LPIN1, Q14693)

## Metabolites
Coenzyme A; DG(10:0/17:0/0:0); Decanoyl-CoA; Dihydroxyacetone phosphate; Glycerol 3-phosphate; Heptadecanoyl-CoA; Hydrogen Ion; Isoheptadecanoyl-CoA; LPA(10:0/0:0); NAD; NADH; PA(10:0/17:0); Phosphate; TG(10:0/17:0/i-17:0); Water

## Description
A triglyceride (TG, triacylglycerol, TAG, or triacylglyceride) is an ester derived from glycerol and three fatty acids. Triglycerides are the main constituents of body fat in humans and other animals, as well as vegetable fat. They are also present in the blood to enable the bidirectional transference of adipose fat and blood glucose from the liver, and are a major component of human skin oils. (Wikipedia) De novo biosynthesis of triglycerides is also known as the phosphatidic acid pathway, and it is mainly associated with the liver and adipose tissue. All membrane-localized enzymes are coloured dark green in the image. First, dihydroxyacetone phosphate (or glycerone phosphate) from glycolysis is used by the cytosolic enzyme glycerol-3-phosphate dehydrogenase [NAD(+)] to synthesize sn-glycerol 3-phosphate. Second, the mitochondrial outer membrane enzyme glycerol-3-phosphate acyltransferase esterifies an acyl-group to the sn-1 position of sn-glycerol 3-phosphate to form 1-acyl-sn-glycerol 3-phosphate (lysophosphatidic acid or LPA). The next three steps are localized to the endoplasmic reticulum membrane. The enzyme 1-acyl-sn-glycerol-3-phosphate acyltransferase converts LPA into phosphatidic acid (1,2-diacyl-sn-glycerol 3-phosphate) by esterifying an acyl-group to the sn-2 position of the glycerol backbone. Next, magnesium-dependent phosphatidate phosphatase catalyzes the conversion of phosphatidic acid into diacylglycerol. Last, the enzyme diacylglycerol O-acyltransferase synthesizes triacylglycerol from diacylglycerol and a fatty acyl-CoA.

## References
PMID 18238778, PMID 21873652, PMID 16214399, PMID 8944226, PMID 24549054, PMID 7772607, PMID 14702039, PMID 17974005

Pathway: De Novo Triacylglycerol Biosynthesis TG(10:0/17:0/i-17:0) (SMP0031813, PW032712)